One subsystem of AGORA2 Streptococcus mutans TCI 85, a genome-scale metabolic model of Streptococcus mutans TCI 85, version 2.01: 6 reactions and 10 genes.

reaction | equation | compartment | EC | gene rule | PMID
D-Glutamate hydro-lyase (cyclizing) | D-Glutamate <=> 5-Oxo-D-proline + H2O | cytosol | - | K5G_RS0103535 or WP_002289955.1 | -
glutamate racemase | D-Glutamate <=> L-glutamate | cytosol | 5.1.1.3 | WP_002262556.1 or K5G_RS0107805 | -
ATP:L-glutamate 1-phosphotransferase | ATP + L-glutamate + H+ <=> ADP + L-Glutamyl 1-phosphate | cytosol | - | WP_002289935.1 or K5G_RS0101600 | -
Glutamine Synthetase | ATP + L-glutamate + Ammonium => ADP + L-glutamine + H+ + phosphate | cytosol | 6.3.1.2 | K5G_RS0101615 | -
L-Glutamate:NADP+ oxidoreductase (transaminating) | 2 L-glutamate + NADP+ <=> 2-Oxoglutarate + L-glutamine + H+ + NADPH | cytosol | 1.4.1.13 | (K5G_RS0101625 or K5G_RS0101620) and unknown gene | -
glutamate dehydrogenase (NADP) | L-glutamate + H2O + NADP+ <=> 2-Oxoglutarate + H+ + NADPH + Ammonium | cytosol | 1.4.1.4 | K5G_RS0104080 | -

Subsystem: Glutamate metabolism